Urea Cycle in Mycobacterium tuberculosis H37Rv
Subsystem of iNJ661_biomass9_plus_vitamins_0.052 (SBRG/MetPath), a genome-scale metabolic model of Mycobacterium tuberculosis H37Rv. It holds 9 reactions and 7 genes.

reaction | equation | compartment | EC | gene rule | PMID
ACOTA: acetylornithine transaminase | N2 Acetyl L ornithine + 2 Oxoglutarate ⇌ N Acetyl L glutamate 5 semialdehyde + L Glutamate | cytosol | 2.6.1.11 | argD [Rv1655] | -
AGPR: N acetyl g glutamyl phosphate reductase | N Acetyl L glutamate 5 semialdehyde + NADP+ + Phosphate ⇌ N Acetyl L glutamyl 5 phosphate + H + Nicotinamide adenine dinucleotide phosphate reduced | cytosol | 1.2.1.38 | argC [Rv1652] | -
ACGS: N acetylglutamate synthase | Acetyl CoA + L Glutamate → N Acetyl L glutamate + CoA + H | cytosol | 2.3.1.1 | argJ [Rv1653] | -
ACGK: acetylglutamate kinase | N Acetyl L glutamate + ATP → N Acetyl L glutamyl 5 phosphate + ADP | cytosol | 2.7.2.8 | argB [Rv1654] | -
ORNTAC: ornithine transacetylase | N2 Acetyl L ornithine + L Glutamate ⇌ N Acetyl L glutamate + Ornithine | cytosol | 2.3.1.35 | argJ [Rv1653] | -
GLU5K: glutamate 5 kinase | ATP + L Glutamate → ADP + L Glutamate 5 phosphate | cytosol | 2.7.2.11 | proB [Rv2439c] | -
G5SD: glutamate 5 semialdehyde dehydrogenase | L Glutamate 5 phosphate + H + Nicotinamide adenine dinucleotide phosphate reduced → L Glutamate 5 semialdehyde + NADP+ + Phosphate | cytosol | 1.2.1.41 | proA [Rv2427c] | -
G5SD2: glutamate 5 semialdehyde dehydrogenase | L Glutamate 5 phosphate + H + Nicotinamide adenine dinucleotide reduced → L Glutamate 5 semialdehyde + NAD+ + Phosphate | cytosol | 1.2.1.41 | proA [Rv2427c] | -
SPMS: spermidine synthase | S Adenosylmethioninamine + Putrescine → 5 Methylthioadenosine + H + Spermidine | cytosol | 2.5.1.16 | speE [Rv2601] | -

Genes: argB, argJ, argD, argC, proA, proB, speE